1408283.5 (emmamglass/PATHGENN): Lipopolysaccharide biosynthesis
Organism: Clostridium botulinum CDC_1436
3 reactions and 3 genes.
The model file names no subsystems; reactions are grouped by the subsystem or pathway that their identifiers have in BiGG, VMH, KEGG or MetaCyc, so a group may be only a fragment of its pathway.
Identifiers like btrh:F543_17070 are KEGG genes, often of other species, which seem to stand in for this genome's matching genes.

1. Endotoxin Synthesis (myristoyl transferase), EC 2.3.1.-
   kdo2-lipid a + ACP ⇌ Lauroyl-KDO2-lipid IV(A) + Myristoyl-ACP  (cytosol)
   Genes: btrh:F543_17070

2. (3R)-3-Hydroxymyristoyl-[Acyl-Carrier Protein]:Udp-3-O-[(3R)-3-Hydroxymyristoyl]-Alpha-D-Glucosamine N-Acetyltransferase, EC 2.3.1.191
   UDP-2,3-bis(3-hydroxytetradecanoyl)glucosamine + ACP ⇌ UDP-3-O-(beta-hydroxymyristoyl)-D-glucosamine + HMA  (cytosol)
   Genes: ded:DHBDCA_p2683

3. LpxC deacetylase, EC 3.5.1.108
   UDP-3-O-(beta-hydroxymyristoyl)-N-acetylglucosamine + H2O ⇌ Acetate + UDP-3-O-(beta-hydroxymyristoyl)-D-glucosamine  (cytosol)
   Genes: bpo:BP951000_0642

Genes: btrh:F543_17070, ded:DHBDCA_p2683, bpo:BP951000_0642